KBase model GCF_000287335.1: Transport
Organism: secondary endosymbiont of Ctenarytaina eucalypti
22 reactions and 9 genes.
The model file names no subsystems; reactions are grouped by the subsystem or pathway that their identifiers have in BiGG, VMH, KEGG or MetaCyc, so a group may be only a fragment of its pathway.

reaction | equation | compartment | EC | gene rule | PMID
rxn05318_c0: ADNt2r | H+ [extracellular space] + Adenosine [extracellular space] <=> H+ [cytosol] + Adenosine [cytosol] | several | - | A359_RS03425 | -
rxn09685_c0: deoxyuridine transport in via proton symport | H+ [extracellular space] + Deoxyuridine [extracellular space] <=> H+ [cytosol] + Deoxyuridine [cytosol] | several | - | A359_RS03425 | -
rxn11268_c0: phosphate ABC transporter permease protein | PPi [cytosol] + H+ [cytosol] => PPi [extracellular space] + H+ [extracellular space] | several | - | A359_RS02320 | -
rxn05647_c0: salicin transport via PEP:Pyr PTS | Phosphoenolpyruvate [cytosol] + Salicin [extracellular space] <=> Pyruvate [cytosol] + Salicin-6P [cytosol] | several | - | A359_RS03005 | -
rxn05316_c0: INSt2r | H+ [extracellular space] + Inosine [extracellular space] <=> H+ [cytosol] + Inosine [cytosol] | several | - | A359_RS03425 | -
rxn05198_c0: Transport of cytidine, extracellular | H+ [extracellular space] + Cytidine [extracellular space] <=> H+ [cytosol] + Cytidine [cytosol] | several | - | A359_RS03425 | -
rxn05200_c0: Transport of thymidine, extracellular | H+ [extracellular space] + Thymidine [extracellular space] <=> H+ [cytosol] + Thymidine [cytosol] | several | - | A359_RS03425 | -
rxn10113_c0: cytochrome oxidase bo3 (ubiquinol-8: 2.5 protons) | 0.5 O2 [cytosol] + 2.5 H+ [cytosol] + Ubiquinol-8 [cytosol] => H2O [cytosol] + 2.5 H+ [extracellular space] + Ubiquinone-8 [cytosol] | several | - | A359_RS03840 or A359_RS03830 or A359_RS03825 or A359_RS03835 | -
rxn05317_c0: Transport of deoxyadenosine, extracellular | H+ [extracellular space] + Deoxyadenosine [extracellular space] <=> H+ [cytosol] + Deoxyadenosine [cytosol] | several | - | A359_RS03425 | -
rxn05205_c0: Transport of deoxycytidine, extracellular | H+ [extracellular space] + Deoxycytidine [extracellular space] <=> H+ [cytosol] + Deoxycytidine [cytosol] | several | - | A359_RS03425 | -
rxn09688_c0: deoxyguanosine transport in via proton symport | H+ [extracellular space] + Deoxyguanosine [extracellular space] <=> H+ [cytosol] + Deoxyguanosine [cytosol] | several | - | A359_RS03425 | -
rxn09687_c0: deoxyinosine transport in via proton symport | H+ [extracellular space] + Deoxyinosine [extracellular space] <=> H+ [cytosol] + Deoxyinosine [cytosol] | several | - | A359_RS03425 | -
rxn05312_c0: Inorganic phosphate transporter | Phosphate [extracellular space] + H+ [extracellular space] <=> Phosphate [cytosol] + H+ [cytosol] | several | 2.A.20.-.- | A359_RS02320 | -
rxn10474_c0: cobalt transport in/out via permease (no H+) | Co2+ [cytosol] <=> Co2+ [extracellular space] | several | - | A359_RS00600 | -
rxn05149_c0: ABC-type manganese permease complex | H2O [cytosol] + ATP [cytosol] + Mn2+ [extracellular space] => ADP [cytosol] + Phosphate [cytosol] + Mn2+ [cytosol] + H+ [cytosol] | several | 3.6.3.35, 3.A.1.15.-, 7.2.2.c | A359_RS03455 | -
rxn05468_c0: O2 transport via diffusion | O2 [extracellular space] <=> O2 [cytosol] | several | - | - | -
rxn05467_c0: CO2 transporter via diffusion | CO2 [extracellular space] <=> CO2 [cytosol] | several | - | - | -
rxn10868_c0: ammonium transport out via K+ antiport | NH3 [extracellular space] + K+ [cytosol] => NH3 [cytosol] + K+ [extracellular space] | several | - | - | -
rxn10473_c0: chlorideion transport out via diffusion | Cl- [extracellular space] => Cl- [cytosol] | several | - | - | -
rxn10481_c0: Copper transport via ABC system | H2O [cytosol] + ATP [cytosol] + Cu2+ [extracellular space] => ADP [cytosol] + Phosphate [cytosol] + Cu2+ [cytosol] + H+ [cytosol] | several | - | - | -
rxn10571_c0: Mg2+-importing ATPase | H2O [cytosol] + ATP [cytosol] + Mg [extracellular space] => ADP [cytosol] + Phosphate [cytosol] + H+ [cytosol] + Mg [cytosol] | several | 3.6.3.2, 7.2.2.m | - | -
rxn05616_c0: magnesium transport in/out via permease (no H+) | Mg [cytosol] <=> Mg [extracellular space] | several | 1.A.35.-.- | A359_RS00600 | -

Genes: A359_RS03425, A359_RS02320, A359_RS03005, A359_RS03840, A359_RS03830, A359_RS03825, A359_RS03835, A359_RS00600, A359_RS03455